Terpenoid backbone biosynthesis in Staphylococcus aureus M0844
Subsystem of AGORA2 Staphylococcus aureus M0844, a genome-scale metabolic model of Staphylococcus aureus M0844, version 2.01. It holds 8 reactions and 5 genes.

- Glyceraldehyde 3-phosphate + proton + Pyruvate → Carbon dioxide + 1-deoxy-D-xylulose 5-phosphate in the cytosol. 1-deoxy-D-xylulose 5-phosphate synthase (EC 4.1.3.37), no gene assigned.
- 2-trans,6-trans,10-trans-geranylgeranyl diphosphate(3-) + Isopentenyl diphosphate → all-trans-Pentaprenyl diphosphate + Diphosphate in the cytosol. geranylgeranyltranstransferase (EC 2.5.1.81), encoded by U3M_RS14300 or U3M_RS14310.
- Isopentenyl diphosphate + all-trans-Pentaprenyl diphosphate → all-trans-Hexaprenyl diphosphate + Diphosphate in the cytosol. trans-pentaprenyltranstransferase (EC 2.5.1.90), encoded by U3M_RS14300 or U3M_RS14310.
- all-trans-Hexaprenyl diphosphate + Isopentenyl diphosphate → all-trans-Heptaprenyl diphosphate + Diphosphate in the cytosol. trans-hexaprenyltranstransferase (EC 2.5.1.30), encoded by U3M_RS14300 and U3M_RS14310.
- all-trans-Heptaprenyl diphosphate + Isopentenyl diphosphate → all-trans-Octaprenyl diphosphate + Diphosphate in the cytosol. all-trans-Heptaprenyltransferase (EC 2.5.1.90), no gene assigned.
- 2-C-methyl-D-erythritol 4-phosphate + CTP + proton → 4-(cytidine 5-diphospho)-2-C-methyl-D-erythritol + Diphosphate in the cytosol. 2-C-methyl-D-erythritol 4-phosphate cytidylyltransferase (EC 2.7.7.60), encoded by U3M_RS08460 or U3M_RS08480.
- 4-(cytidine 5-diphospho)-2-C-methyl-D-erythritol + ATP → 2-phospho-4-(cytidine 5-diphospho)-2-C-methyl-D-erythritol + ADP + proton in the cytosol. 4-(cytidine 5-diphospho)-2-C-methyl-D-erythritol kinase (EC 2.7.1.148), encoded by U3M_RS09530.
- Farnesyl diphosphate + 4 Isopentenyl diphosphate → all-trans-Heptaprenyl diphosphate + 4 Diphosphate in the cytosol. prenyl transferase (EC 2.5.1.30), no gene assigned.